AGORA2 Bilophila sp 4 1 30: Unassigned
Organism: Bilophila sp 4 1 30
3 reactions and 2 genes.

reaction | equation | compartment | EC | gene rule | PMID
ATP:(R)-Glycerate 3-Phosphotransferase Ec:2.7.1.31 | ATP + D-glycerate -> 3-Phospho-D-glycerate + ADP + H+ | cytosol | 2.7.1.31 | HMPREF0178_RS10280 | -
Isocitrate:NADP+ Oxidoreductase (Decarboxylating) Ec:1.1.1.42 | Isocitrate + NADP+ <-> oxalatosuccinate(3-) + H+ + NADPH | cytosol | 1.1.1.42 | HMPREF0178_RS06035 | -
Oxalosuccinate:NADP+ Oxidoreductase (Decarboxylating) Ec:1.1.1.42 | oxalatosuccinate(3-) + H+ -> 2-Oxoglutarate + CO2 | cytosol | 1.1.1.42 | HMPREF0178_RS06035 | -

Genes: HMPREF0178_RS06035, HMPREF0178_RS10280